# Nitrotoluene degradation - Edwardsiella sp. EA181011
KEGG pathway edw00633
Organism: Edwardsiella sp. EA181011 (Prokaryotes > Bacteria > Enterobacteria > Edwardsiella)
Genes are placed on KEGG's reference pathway by orthology. The organism may not use every step.
Only part of this genome's gene assignments is listed here.
Class: Metabolism > Xenobiotics biodegradation and metabolism

[Reactions]
* Trinitrotoluene => 4-Hydroxylamino-2,6-dinitrotoluene. Trinitrotoluene + 2 NADPH + 2 H+ <=> 4-Hydroxylamino-2,6-dinitrotoluene + 2 NADP+ + H2O (R08014, EC 1.-.-.-). Catalysed by nitroreductase / dihydropteridine reductase: QY76_15585.
* 2,4-Diamino-6-nitrotoluene <=> 2,4-Diamino-6-hydroxylaminotoluene (R08034, EC 1.12.99.6). Catalysed by hydrogenase large subunit: QY76_05345, QY76_08535; hydrogenase small subunit: QY76_05340, QY76_08520.
* Trinitrotoluene => 4-Hydroxylamino-2,6-dinitrotoluene. Trinitrotoluene + 2 NADH + 2 H+ <=> 4-Hydroxylamino-2,6-dinitrotoluene + 2 NAD+ + H2O (R08017, EC 1.-.-.-). Catalysed by nitroreductase / dihydropteridine reductase: QY76_15585.
* Trinitrotoluene => 2-Hydroxylamino-4,6-dinitrotoluene. Trinitrotoluene + 2 NADH + 2 H+ <=> 2-Hydroxylamino-4,6-dinitrotoluene + 2 NAD+ + H2O (R08042, EC 1.-.-.-). Catalysed by nitroreductase / dihydropteridine reductase: QY76_15585.
